One subsystem of AGORA2 Escherichia coli AI27, a genome-scale metabolic model of Escherichia coli AI27, version 2.01: 584 reactions and 113 genes.

1. Demand for ATP, Cytosolic
   ATP + H2O => ADP + H+ + phosphate  (cytosol)

2. DNA replication
   => DNA replication  (cytosol)
   Genes: (ECAI27_RS16755 or WP_000072067.1) and unknown gene and (WP_000918827.1 or ECAI27_RS09360) and ECAI27_RS18145 and ECAI27_RS16010 and ECAI27_RS13330 and ECAI27_RS13770 and (WP_001281222.1 or ECAI27_RS10655) and ECAI27_RS20230 and (ECAI27_RS09740 or ECAI27_RS00205 or ECAI27_RS13670 or WP_001276125.1) and unknown gene and ECAI27_RS00790 and unknown gene and ECAI27_RS02300 and ECAI27_RS16235 and unknown gene and ECAI27_RS16745 and (WP_000059111.1 or ECAI27_RS16740) and unknown gene and ECAI27_RS01250 and ECAI27_RS20265 and unknown genes

3. Protein biosynthesis
   => Protein biosynthesis  (cytosol)
   Genes: ECAI27_RS06760 and ECAI27_RS13405 and ECAI27_RS08390 and ECAI27_RS06770 and ECAI27_RS06690 and ECAI27_RS07445 and ECAI27_RS13980 and ECAI27_RS06720 and ECAI27_RS19650 and ECAI27_RS06660 and ECAI27_RS13985 and ECAI27_RS03265 and ECAI27_RS16285 and ECAI27_RS05260 and ECAI27_RS06745 and (ECAI27_RS06615 or WP_000004454.1) and ECAI27_RS06775 and ECAI27_RS15540 and ECAI27_RS04520 and ECAI27_RS06710 and ECAI27_RS13310 and ECAI27_RS07980 and (ECAI27_RS12645 or ECAI27_RS06670) and ECAI27_RS0123315 and ECAI27_RS06705 and ECAI27_RS06695 and ECAI27_RS13095 and ECAI27_RS06755 and ECAI27_RS06700 and ECAI27_RS17060 and ECAI27_RS06645 and ECAI27_RS06725 and ECAI27_RS15555 and unknown gene and ECAI27_RS21035 and ECAI27_RS21030 and ECAI27_RS06765 and ECAI27_RS08195 and ECAI27_RS07460 and ECAI27_RS20750 and ECAI27_RS01395 and ECAI27_RS08200 and unknown genes and ECAI27_RS06680 and ECAI27_RS15550 and (ECAI27_RS12640 or ECAI27_RS02295) and ECAI27_RS17625 and ECAI27_RS06685 and ECAI27_RS06735 and ECAI27_RS06655 and ECAI27_RS03270 and ECAI27_RS15535 and ECAI27_RS09355 and ECAI27_RS02590 and ECAI27_RS15765 and ECAI27_RS14170 and ECAI27_RS16425 and ECAI27_RS07975 and ECAI27_RS0123210 and unknown gene and ECAI27_RS07225 and ECAI27_RS21040 and ECAI27_RS13090 and ECAI27_RS03275 and ECAI27_RS06740 and ECAI27_RS15545 and ECAI27_RS03570 and ECAI27_RS16735 and ECAI27_RS14165 and ECAI27_RS09585 and ECAI27_RS06730 and ECAI27_RS11565 and ECAI27_RS06665 and ECAI27_RS06750 and (ECAI27_RS18670 or ECAI27_RS02695) and ECAI27_RS06715

4. RNA transcription
   => RNA transcription  (cytosol)
   Genes: (WP_000239730.1 or ECAI27_RS0121700) and ECAI27_RS06915 and ECAI27_RS17210 and unknown gene and ECAI27_RS09310 and (ECAI27_RS09365 or WP_000437371.1) and ECAI27_RS07450 and ECAI27_RS06650 and unknown gene and ECAI27_RS03260 and unknown gene and (ECAI27_RS11585 or WP_001031057.1) and ECAI27_RS03255

Boundary reactions, cytosol, leaves the system: 4-Hydroxy-benzyl alcohol; 5-deoxyribose; 5-Methylthio-D-ribose; S-Adenosyl-4-methylthio-2-oxobutanoate; glycolaldehyde; Hydroquinone; Sodium; Biotin; 5-Deoxyadenosine; glycine betaine; KDO(2)-lipid IV(A) with laurate; teichuronic acid (GlcA + GalNac, 45 repeating unit); [ThiS protein].

Boundary reactions, cytosol, both ways: 4,5-dihydroxy-2,3-pentanedione; Produced biomass; 5,6-Dimethylbenzimidazole; Sulfur; Thiocarboxy-[ThiS protein].

Boundary reactions, extracellular space, both ways: 1,5-Diaminopentane; 1-hydroxy S-ibuprofen; 1-hydroxy S-ibuprofen-glucuronide; 1-OH-midazolam-glucuronide; 1-OH-midazolam; 2-Dehydro-3-deoxy-D-gluconate; 2-Demethylmenaquinone 8; 2-hydroxy-atorvastatin-acid / ortho-hydroxy-atorvastatin acid; 2-hydroxy-atorvastatin-acyl-glucuronide; 2-hydroxy-atorvastatin-lactone / ortho-hydroxy-atorvastatin lactone; 2-hydroxy-atorvastatin-lactone-glucuronide; 2-hydroxy-S-ibuprofen; 2-hydroxy S-ibuprofen-glucuronide; 2-Hydroxyphenylacetate; 2-Oxobutanoate; 2-Hydroxycarbamazepine; 2-Hydroxy Carbamazepine Glucuronide; 2-Hydroxymetronidazole; 2-Hydroxymetronidazole Glucuronide; (3,4-dihydroxyphenyl)acetate; L-dopa; 3-hydroxy S-ibuprofen; 3-hydroxy S-ibuprofen-glucuronide; 3-Hydroxyphenylacetate; 3-methoxy-acetaminophen; 3-Hydroxycarbamazepine; 3-Hydroxy Carbamazepine Glucuronide; 3-Hydroxydesloratadine; 3-Hydroxydesloratadine Glucuronide; 3-Hydroxy N-Desethylamiodarone (3-Hydroxy_MDEA) (M8); 3-Hydroxy N-Desethylamiodarone Glucuronide (3-Hydroxy_MDEA_Glc) (M15); 3-Hydroxymorphinan; 3-Hydroxymorphinan O-Glucuronide; 4-Aminobutanoate; 4-Aminobenzoate; 4-Dehydroxytempol; 4-Dehydroxytempol 1-O-Glucuronide; 4-OH-midazolam-glucuronide; (4-hydroxyphenyl)acetaldehyde; 4-Hydroxydiclofenac; 4-Hydroxydiclofenac Glucuronide; 4-Hydroxybenzyl Ketoprofen; 4-Hydroxybenzyl Ketoprofen Glucuronide; 4-Hydroxy Levamisole (M1); 4-Hydroxy Levamisole Glucuronide; 4-Hydroxymethamphetamine; 4-Hydroxymethamphetamine Glucuronide; 4-Hydroxypropanolol; 4-Hydroxypropranolol Glucuronide; 4-Hydroxytriazolam; 4-Hydroxy Triazolam Glucuronide; 4-Hydroxyvoriconazole; 4-Hydroxyvoriconazole Glucuronide; 4-OH-midazolam; 5-Aminosalicylic Acid (Mesalamine); 5-Fluorouracil; 5-Methyltetrahydrofolate; 5-Hydroxy-Sulfapyridine; 5-Hydroxy-Sulfapyridine-O-Glucuronide; 5-hydroxy-fluvastatin; 5-hydroxy-fluvastatin-glucuronide; 6-beta-OH-gliclazide; 6-beta-OH-gliclazide-glucuronide; 6-hydroxy-fluvastatin; 6-hydroxy-fluvastatin-glucuronide; 7-Aminoclonazepam; 7-beta-OH-gliclazide; 7-beta-OH-gliclazide-glucuronide; 7-Dehydrochenodeoxycholate; 3alpha,12alpha-Dihydroxy-7-oxo-5beta-cholanate; 7-hydroxy-Efavirenz; 7-hydroxy-Efavirenz Glucuronide; 8,14-Dihydroxyefavirenz; 8,14-Dihydroxyefavirenz Glucuronide; 8-hydroxy-Efavirenz; 8-hydroxy-Efavirenz Glucuronide; chenodeoxycholate; L-cysteate(1-); N-Hydroxylated Phenacetin; N-Hydroxylated Phenacetin Glucuronide; R-6-Hydroxywarfarin; R-6-Hydroxywarfarin Glucuronate; R-7-Hydroxywarfarin; R-7-Hydroxy Warfarin Glucuronate; R-8-Hydroxywarfarin; R-8-Hydroxywarfarin Glucuronate; S-4-Hydroxywarfarin; S-4-Hydroxywarfarin Glucuronate; S-6-Hydroxywarfarin; S-6-Hydroxywarfarin Glucuronate; Acetate; N-Acetyl-5-Aminosalicylic Acid; Acetyl 4-Aminobenzoylglycine; Acetyl 4-Aminobenzoylglycine Glucuronide; Acetaldehyde; N-acetyl-D-glucosamine; N-Acetylisoniazid; acetaminophen/ paracetamol; Acetaminophen Glucuronide; Acetaminophen glucuronide; Adenosine; Adenosylcobalamin; D-alanine; L-alanine; L-alanyl-L-aspartate; L-alanyl-L-glutamine; L-alanyl-L-glutamate; L-alanylglycine; L-alanyl-L-histidine; L-alanyl-L-leucine; L-alanyl-L-threonine; Allantoin; 4-Hydroxyalprazolam; 4-Hydroxyalprazolam Glucuronide; Alpha-Hydroxyalprazolam; Alpha-Hydroxyalprazolam Glucuronide; Desmethylalfentanil (AM14); Desmethylalfentanil Glucuronide (AM14 Glucuronide); AM1c (cyclosporine); AM1c-glucuronide (cyclosporine); N-(4-Hydroxyphenyl)Propanamide (AM5); N-(4-Hydroxyphenyl)Propanamide Glucuronide (AM5 Glucuronide); Desmethylnoralfentanil (AM6); Desmethylnoralfentanil Glucuronide (AM6 Glucuronide); Amiodarone; Carboxylamiodarone (M12); Carboxylamiodarone Glucuronide (M19); Amiodarone Glucuronide (M16); 4-Aminobenzoylglycine; 4-Aminobenzoylglycine Glucuronide; Oxidation Product Of M3 M6; Amantadine M6 Glucuronide; 7-Amino Nitrozepam; L-arabinose; Arbutin; L-arginine; L-asparagine; arsenite; arsenate; L-aspartate; atorvastatin-acid; atorvastatin-acyl-glucuronide / G2; atorvastatin-ether-glucuronide -G1; atorvastatin-lactone; atorvastatin-lactone-ether-glucuronide / G3; (Bis-(P-Hydroxyphenyl)-Pyridyl-2-Methane; Bis-(P-Hydroxy-Phenyl)-Pyridyl-2-Methane Glucuronide; BILR 355; BILR M10; BILR M12.

Boundary reactions, extracellular space, both ways: BILR M14; BILR M15; BILR M16; BILR M7; Bosentan; Bosentan Glucuronide; Biotin; butanesulfonate; benzoate; Benzoic Acid Glucuronide; Benzamide; calcium(2+); S-carboxy ibuprofen; S-carboxy ibuprofen glucuronide; Cob(I)alamin; Cob(II)alamin; Carbamazepine; Carbamazepine Glucuronide; Cadmium; CD6168; CD6168 Glucuronide; cellobiose; L-cysteinylglycine; Chloramphenicol; Chloramphenicol 3-Glucuronide; Choline; Cholate; Citrate; Chloride; Celecoxib; Carboxycelecoxib; Carboxycelecoxib Glucuronide; Celecoxib Glucuronide; Clopidogrel Carboxylic Acid; Clopidogrel Acyl-Beta-D-Glucuronide; Carbon dioxide; Co2+; L-Carnitine; cerivastatin-M1; cerivastatin-M23; cytosine; crotonobetaine; Cu2+; cerivastatin-M1-glucuronide; cerivastatin-M23-glucuronide; Cyanate; Cytidine; Clonazepam; Deaminated Amiodarone (M5); Deaminated Amiodarone Glucuronide (M14); 2-deoxyadenosine; Diclofenac; Diclofenac Acyl Glucuronide; deoxycholic acid; Deoxycytidine; Di-N-Desethylamiodarone (DDEA); Di-N-Desethylamiodarone Glucuronide Conjugate (DDEA_Glc); Desmethylastemizole; Desmethylastemozole Glucuronide; Gemcitabine; 2,2-Difluorodeoxyuridine; glycochenodeoxycholate; Deoxyguanosine; 5,6-Dihydro-5-fluorouracil; 2,3-dihydroxicinnamic acid; 3-(2,3-Dihydroxyphenyl)propanoate; Digoxin; Digoxin 16-Glucuronide; Deoxyinosine; Deleobuvir; Deleobuvir Glucuronide; Dimethylamine; Dimethyl sulfide; Dimethyl sulfoxide; 5-O-Desmethyl Donepezil; 6-O-Desmethyldonepezil; Donepezil Metabolite M11; Donepezil Metabolite M12; Donepezil Metabolite M13; Donepezil Metabolite M14; Donepezil Metabolite M9; Etravarine Dihydroxylated (M4, M5, M6); Etravarine Dihydroxylated Glucuronide; Dihydroxyvoriconazole; Dihydroxyvoriconazole Glucuronide; Dopamine; 2-deoxy-D-ribose; Deoxyuridine; Dextrorphan; Dextrorphan O-Glucuronide; Efavirenz; Efavirenz Glucuronide; Eltrombopag; Eltrombopag Glucuronide (M2); Eltrombopag M3 (Glucuronide Conjugate); Eltrombopag M4 (Glucuronide Conjugate); Estradiol c; 17beta-estradiol 3-glucosiduronic acid; Estriol c; 16-Glucuronide-estriol; Estrone cytosol; estrone 3-glucosiduronic acid; Ethanolamine; ethanesulfonate; Ethanol; Ezetimibe; Ezetimibe Glucuronide; formaldehyde; 5-Fluorocytosine; Fe2+; Fe3+; Ferrichrome; Folate; Formate; D-Fructose; D-Fructuronate; L-Fucose 1-phosphate; Fumarate; fluvastatin; fluvstatin-glucuronide; des-isopropyl-dihydro-fluvastatin-tetranor; des-isopropyl-dihydro-fluvastatin-tetranor-glucuronide; D-Glucose 6-phosphate; D-Galactose; D-Galactarate; D-Galactonate; galactitol; D-Galacturonate; D-Glucosamine; gamma-butyrobetaine; glycocholate; glucuronide-conjugate of 3-methoxy-acetaminophen; D-glucose; D-gluconate; D-glucarate(2-); D-glucuronate; L-glutamine; Galantamine; Galantamine Glucuronide; L-glutamate; Glycine; Glycyl-L-asparagine; Glycyl-L-aspartate; glycine betaine; Glycerol; Glycerol 3-phosphate; glycolate; Gly-Cys; Glycyl-L-glutamine; Glycyl-L-glutamate.

Boundary reactions, extracellular space, both ways: Glycylleucine; Glycyl-L-methionine; Glycylphenylalanine; Glycylproline; Glycyl-L-tyrosine; Gemfibrozil; Gemfibrozil 1-O-Beta-Glucuronide; Gemfibrozil M1 (4-Ring Hydroxylated Metabolite); Gemfibrozil M2 (Benzyl Alcohol Metabolite); Gemfibrozil M3 (Benzoic Acid Metabolite); M3 Glucuronide; M2 Glucuronide; M1 Glucuronide; Guanosine; glucuronide-thiomethyl-acetaminophen conjugate; proton; Hydrogen; Water; Hexadecanoate (n-C16:0); hexanesulfonate; Hg2+; L-histidine; Hesperetin; Hesperetin 3,7-Diglucuronide; Hesperetin 3-O-Glucuronide (Aglycone Of Hesperidin); Hesperetin 3-O-Sulfate; Hesperetin 3-O-Glucuronide 7-Sulfate; Hesperetin 7-O-Glucuronide (Aglycone Of Hesperidin); Hesperetin 7-O-Sulfate; Hesperetin 7-O-Glucuronide 3-Sulfate; Hypoxanthine; ibuprofen-S; ibuprofen acyl glucuronide; L-Idonate; L-isoleucine; Indomethacin; Indomethacin Glucuronide; indole-3-acetate; Indole; Inosine; Indinavir; Indanyl Glucuronide M1; Isethionic acid; Isoniazid; Isosorbide 5-Mononitrate; Isosorbide 5-Mononitrate 2-Beta-D-Glucuronide; potassium; Ketoprofen (2-(3-Benzoylphenyl)Propionic Acid); Ketoprofen Glucuronide; D-lactate; L-lactate; Lactulose; Lactose; L-leucine; Losartan-E3174/ losartan-M6; Losartan; Losartan-N1-glucuronide; Losartan-M4 (glucuronide derivative); Losartan-N2-glucuronide / Losartan-M7; L-lysine; L-malate; Maltose; Maltohexaose; maltotriose; D-Mannose; D-Mannose 6-phosphate; mannotriose (beta-1,4); Midazolam; Midazolam Glucuronide; Midazolam-Glucuronide; Melibiose; methanol; D-Methionine; L-methionine; L-methionyl-L-alanine; L-methionine-R-sulfoxide; L-Methionine Sulfoxide; magnesium; Misonidazole; Misonidazole Glucuronide; Mn2+; D-Mannitol; 3-(n-Morpholino)Propanesulfonic Acid; Menaquinone 7; Menaquinone 8; Morphine; Morphine 3-Glucuronide; Morphine 6-Glucuronide; methanesulfonate; Metronidazole; Metronidazole Beta-D-Glucuronide; Sodium; Nicotinate; Nicotinamide; Nitrosochloramphenicol; Ammonium; NMN; Nitrite; Nitrate; Nisoldipine (M5); Nisoldipine (M5) Glucuronide; Norverapamil; Norverapamil Glucuronide; Nitrazepam, Benzalin, Neozepam; O2; octadecanoate (n-C18:0); O-Desmethylepigalantamine; O-Desmethylepigalantamine Glucuronide; O-Desmethylgalantamine; O-Desmethylgalantamine Glucuronide; Etravarine Monohydroxylated (M1, M2, M3); Etravarine Monohydroxylated Glucuronide (M7); P-Hydroxyphenobarbital; Phenobarbital O-Glucuronide; Ornithine; oxalate(2-); phenylacetate; Lead; p-Cresol; L-phenylalanine; Protoheme; p-hydroxyphenylpropionic acid; 3-(3-Hydroxyphenyl)Propionate Glucuronide; Phenacetin Glucuronide; hydrogenphosphate; Pimelate; (R)-Pantothenate; Propionate; Diphosphate; Phenylpropanoate; L-proline; Probenecid; Probenecid Acyl Beta-D-Glucuronide; Prontosil; Prontosil Glucuronide; Propranolol; Propranolol Glucuronide; Paroxetine Mi; Paroxetine Mii; Paroxetine Mii Glucuronide; Paroxetine Mi Glucuronide; Putrescine; pitavastatin; pitavastatin-glucuronide; pravastatin; pravastatin glucuronide; Pyridoxamine; Pyridoxal; Pyridoxine; R406.

Boundary reactions, extracellular space, both ways: Lactam N-Glucuronide Of R406; R529; Glucuronide R529; R788 (Fostamatinib); Regorafenib; regorafenib-N-ß-glucuronide; Repaglinide; Repaglinide Acyl-Beta-D-Glucuronide; D-ribose; Riboflavin; L-Rhamnose; SKF 104557 (N-Despropyl Ropinirole); SKF 104557 Carbamyl Glucuronide; SKF 96990; SKF 96990 Glucuronide; Hydroxy Ropinirole; SKF 89124 Glucuronide; rosuvastatin; rosuvastatin-glucuronide; Salicin; Sb-611855 (Intermediate Of M3); Sb_Y (Intermediate Of M4); D-glucitol; SCH 488128; SCH 57871; SCH 57871 Glucuronide; selenate; selenite; D-serine; L-serine; Nw 1689 (N-Dealkylated Safinamide); Nw 1689 Acyl Glucuronide; Sulfathiazole; Sulfathiazole Glucuronide; Siroheme; simvastatin-acyl-glucuronide; 2-Sulfamoylacetylphenol; 2-Sulfamoylacetylphenol Glucuronide; simvastatin dihydroxy acid form; SN-38; SN38 glucuronide; sulfate; Spermidine; Sulfinpyrazone; Sulfinpyrazone Glucuronide; Sulfinpyrazone Sulfone; Sulfinpyrazone Sulfone Glucuronide; Sitagliptin; Sitagliptin M3 (Ether Glucuronide Conjugate Of A Hydroxylated Derivative); Sitagliptin M4 (N-Carbomyl Glucuronide Conjugate); Stachyose; Succinate; Sucrose; sulfoacetate; D-Tagaturonate; N-(2-Methyl-3-Chlorophenyl)-Anthranilic Acid; Taurine; taurocholate; taurochenodeoxycholate; Taurodeoxycholic acid; Troglitazone; Troglitazone Glucuronide; 5,6,7,8-Tetrahydrofolate; Thiamin; L-threonine; thiomethyl-sulphoxide-conjugate-acetaminophen; Thymidine; Tolfenamic Acid; Tolfenamic Acid 1A; Tolfenamic Acid 1B; Tolfenamic Acid 1X; Tolfenamic Acid 2; Tolfenamic Acid 2A; Tolfenamic Acid 3; Tolfenamic Acid 4; N-(2-Hydroxymethyl-3-Chlorophenyl)-Anthranilic Acid; N-(2-Hydroxymethyl-3-Chloro-4-Hydroxyphenyl)-Anthranilic Acid; N-(2-Formyl-3-Chlorophenyl) Anthranilic Acid; N-(2-Methyl-3- Chloro-4-Hydroxyphenyl)-Anthranilic Acid; Tolfenamic Acid M4A; N-(2-Methyl-3-Chloro-5-Hydroxyphenyl)-Anthranilic Acid; Tolfenamic Acid M5A; Tolfenamic Acid M5B; N-(2-Carboxy-3-Chlorophenyl)-Anthranilic Acid; N-(2-Methyl-3-Chloro-4-Metoxyphenyl)-Anthranilic Acid; Telmisartan; Telmisartan Glucuronide; trimethylamine; thiomethyl-conjugate-acetaminophen; Trimethylamine N-oxide; Tolcapone; Tolcapone N-Acetyl Amino Metabolite; Tolcapone N-Acetyl Amino Glucuronide; Tolcapone Amine Derivative; Tolcapone Amine Glucuronide; Tolcapone 3-Beta-D-Glucuronide; Tempol 1-O-Glucuronide And 4-O-Glucoside; Tempol 4-O-Glucoside; Tempol 4-O-Glucuronide; Tempol Hydroxylamine; Trehalose; L-tryptophan; thiomethyl-sulphoxide-acetaminophen-glucuronide; thiosulfate(2-); tetradecanoate (n-C14:0); L-tyrosine; uracil; Uridine; L-valine; Xanthine; aldehydo-D-xylose; Zinc.

Subsystem: Exchange/demand reaction